# Metabolic pathways - Escherichia coli K-12 W3110 (part 5 of 10)
KEGG pathway ecj01100
Organism: Escherichia coli K-12 W3110 (Prokaryotes > Bacteria > Enterobacteria > Escherichia)
Genes are placed on KEGG's reference pathway by orthology. The organism may not use every step.

[Pyrimidine degradation, uracil => 3-hydroxypropanoate (module M00939, complete in this genome)]
5. 3-Oxopropanoate <=> 3-Hydroxypropanoate. 3-Hydroxypropanoate + NADP+ <=> 3-Oxopropanoate + NADPH + H+ (R09289, EC 1.1.1.-). Catalysed by 3-hydroxypropanoate dehydrogenase: ycdI (JW0993); 3-hydroxy acid dehydrogenase / malonic semialdehyde reductase: ydfG (JW1532).

[GABA (gamma-Aminobutyrate) shunt (module M00027, complete in this genome)]
1. L-Glutamate <=> 4-Aminobutanoate. L-Glutamate <=> 4-Aminobutanoate + CO2 (R00261, EC 4.1.1.15). Catalysed by glutamate decarboxylase: gadB, gadA.
2. 4-Aminobutanoate <=> Succinate semialdehyde. 4-Aminobutanoate + 2-Oxoglutarate <=> Succinate semialdehyde + L-Glutamate (R01648, EC 2.6.1.19). Catalysed by 4-aminobutyrate aminotransferase: puuE (JW1295); 4-aminobutyrate aminotransferase / (S)-3-amino-2-methylpropionate transaminase / 5-aminovalerate transaminase: gabT.
3. Succinate semialdehyde <=> Succinate. Succinate semialdehyde + NAD+ + H2O <=> Succinate + NADH + H+ (R00713, EC 1.2.1.16, 1.2.1.24). Catalysed by succinate-semialdehyde dehydrogenase / glutarate-semialdehyde dehydrogenase: gabD; succinate-semialdehyde dehydrogenase: yneI (JW5247). Alternatively: Succinate semialdehyde + NADP+ + H2O <=> Succinate + NADPH + H+ (R00714, EC 1.2.1.16, 1.2.1.79). Catalysed by succinate-semialdehyde dehydrogenase / glutarate-semialdehyde dehydrogenase: gabD; succinate-semialdehyde dehydrogenase: yneI.

[Adenine ribonucleotide biosynthesis, IMP => ADP,ATP (module M00049, complete in this genome)]
1. IMP <=> N6-(1,2-Dicarboxyethyl)-AMP. GTP + IMP + L-Aspartate <=> GDP + Orthophosphate + N6-(1,2-Dicarboxyethyl)-AMP (R01135, EC 6.3.4.4). Catalysed by adenylosuccinate synthase: purA (JW4135).
2. N6-(1,2-Dicarboxyethyl)-AMP <=> AMP. N6-(1,2-Dicarboxyethyl)-AMP <=> Fumarate + AMP (R01083, EC 4.3.2.2). Catalysed by adenylosuccinate lyase: purB.
3. AMP <=> ADP. ATP + AMP <=> 2 ADP (R00127, EC 2.7.4.3). Catalysed by adenylate kinase: adk (JW0463).
4. ADP <=> ATP. ATP + NDP <=> ADP + Nucleoside triphosphate (R00331, EC 2.7.4.6). Catalysed by nucleoside-diphosphate kinase: ndk.

[Polyamine biosynthesis, arginine => agmatine => putrescine => spermidine (module M00133, complete in this genome)]
1. L-Arginine <=> Agmatine. L-Arginine <=> Agmatine + CO2 (R00566, EC 4.1.1.19). Catalysed by arginine decarboxylase: adiA (JW5731); arginine decarboxylase: speA (JW2905).
2. Agmatine <=> Putrescine. Agmatine + H2O <=> Putrescine + Urea (R01157, EC 3.5.3.11). Catalysed by agmatinase: speB (JW2904).
3. New starting compound: S-Adenosyl-L-methionine <=> S-Adenosylmethioninamine. S-Adenosyl-L-methionine + H+ <=> S-Adenosylmethioninamine + CO2 (R00178, EC 4.1.1.50). Catalysed by S-adenosylmethionine decarboxylase: speD (JW0116).
4. S-Adenosylmethioninamine + Putrescine <=> Spermidine. S-Adenosylmethioninamine + Putrescine <=> 5'-Methylthioadenosine + Spermidine (R01920, EC 2.5.1.16). Catalysed by spermidine synthase: speE (JW0117).

[CMP-KDO biosynthesis, ribulose-5P => CMP-KDO (module M00063, complete in this genome)]
1. D-Ribulose 5-phosphate <=> D-Arabinose 5-phosphate. D-Arabinose 5-phosphate <=> D-Ribulose 5-phosphate (R01530, EC 5.3.1.13). Catalysed by arabinose-5-phosphate isomerase: kdsD (JW3164).
2. D-Arabinose 5-phosphate <=> 3-Deoxy-D-manno-octulosonate 8-phosphate. 3-Deoxy-D-manno-octulosonate 8-phosphate + Orthophosphate <=> Phosphoenolpyruvate + D-Arabinose 5-phosphate + H2O (R03254, EC 2.5.1.55). Catalysed by 2-dehydro-3-deoxyphosphooctonate aldolase (KDO 8-P synthase): kdsA (JW1206).
3. 3-Deoxy-D-manno-octulosonate 8-phosphate <=> 3-Deoxy-D-manno-octulosonate. 3-Deoxy-D-manno-octulosonate 8-phosphate + H2O <=> 3-Deoxy-D-manno-octulosonate + Orthophosphate (R03350, EC 3.1.3.45). Catalysed by 3-deoxy-D-manno-octulosonate 8-phosphate phosphatase (KDO 8-P phosphatase): kdsC (JW3165).
4. 3-Deoxy-D-manno-octulosonate <=> CMP-3-deoxy-D-manno-octulosonate. CTP + 3-Deoxy-D-manno-octulosonate <=> Diphosphate + CMP-3-deoxy-D-manno-octulosonate (R03351, EC 2.7.7.38). Catalysed by 3-deoxy-manno-octulosonate cytidylyltransferase (CMP-KDO synthetase): kdsB (JW0901).

[Assimilatory sulfate reduction, sulfate => H2S (module M00176, complete in this genome)]
1. Sulfate <=> Adenylyl sulfate. ATP + Sulfate <=> Diphosphate + Adenylyl sulfate (R00529, EC 2.7.7.4). Catalysed by sulfate adenylyltransferase subunit 1: cysN (JW2721); sulfate adenylyltransferase subunit 2: cysD (JW2722).
2. Adenylyl sulfate <=> 3'-Phosphoadenylyl sulfate. ATP + Adenylyl sulfate <=> ADP + 3'-Phosphoadenylyl sulfate (R00509, EC 2.7.1.25). Catalysed by adenylylsulfate kinase: cysC (JW2720).
3. 3'-Phosphoadenylyl sulfate <=> Sulfite. Thioredoxin + 3'-Phosphoadenylyl sulfate <=> Thioredoxin disulfide + Sulfite + Adenosine 3',5'-bisphosphate (R02021, EC 1.8.4.8). Catalysed by phosphoadenosine phosphosulfate reductase: cysH (JW2732).
4. Sulfite <=> Hydrogen sulfide. Hydrogen sulfide + 3 NADP+ + 3 H2O <=> Sulfite + 3 NADPH + 3 H+ (R00858, EC 1.8.1.2). Catalysed by sulfite reductase (NADPH) flavoprotein alpha-component: cysJ (JW2734); sulfite reductase (NADPH) hemoprotein beta-component: cysI (JW2733).

[Glycine cleavage system (module M00621, complete in this genome)]
1. Glycine + Lipoylprotein <=> [Protein]-S8-aminomethyldihydrolipoyllysine + CO2 (R03425, EC 1.4.4.2). Catalysed by glycine cleavage system P protein (glycine dehydrogenase): gcvP (JW2871).
2. [Protein]-S8-aminomethyldihydrolipoyllysine + Tetrahydrofolate <=> Dihydrolipoylprotein + 5,10-Methylenetetrahydrofolate + Ammonia (R04125, EC 2.1.2.10). Catalysed by glycine cleavage system T protein (aminomethyltransferase): gcvT (JW2873).
3. Dihydrolipoylprotein <=> Lipoylprotein. Dihydrolipoylprotein + NAD+ <=> Lipoylprotein + NADH + H+ (R03815, EC 1.8.1.4). Catalysed by dihydrolipoyl dehydrogenase: lpd.
4. From the substrate of step 2: Glycine + Tetrahydrofolate <=> Ammonia + 5,10-Methylenetetrahydrofolate. Glycine + Tetrahydrofolate + NAD+ <=> 5,10-Methylenetetrahydrofolate + Ammonia + CO2 + NADH + H+ (R01221, EC 1.4.1.27). Catalysed by glycine cleavage system P protein (glycine dehydrogenase): gcvP; dihydrolipoyl dehydrogenase: lpd; glycine cleavage system T protein (aminomethyltransferase): gcvT; glycine cleavage system H protein: gcvH (JW2872).

[Galactose degradation, Leloir pathway, galactose => alpha-D-glucose-1P (module M00632, complete in this genome)]
1. D-Galactose <=> alpha-D-Galactose (R10619, EC 5.1.3.3). Catalysed by aldose 1-epimerase: galM (JW0739), yihR (JW3850).
2. alpha-D-Galactose <=> alpha-D-Galactose 1-phosphate. ATP + alpha-D-Galactose <=> ADP + alpha-D-Galactose 1-phosphate (R01092, EC 2.7.1.6). Catalysed by galactokinase: galK (JW0740).
3. alpha-D-Galactose 1-phosphate + UDP-glucose <=> UDP-alpha-D-galactose + D-Glucose 1-phosphate. UDP-glucose + alpha-D-Galactose 1-phosphate <=> D-Glucose 1-phosphate + UDP-alpha-D-galactose (R00955, EC 2.7.7.12). Catalysed by UDPglucose--hexose-1-phosphate uridylyltransferase: galT (JW0741).
4. UDP-alpha-D-galactose <=> UDP-glucose. UDP-glucose <=> UDP-alpha-D-galactose (R00291, EC 5.1.3.2). Catalysed by UDP-glucose 4-epimerase: galE (JW0742).

[Leucine biosynthesis, 2-oxoisovalerate => 2-oxoisocaproate (module M00432, complete in this genome)]
1. 3-Methyl-2-oxobutanoic acid + Acetyl-CoA <=> alpha-Isopropylmalate. alpha-Isopropylmalate + CoA <=> Acetyl-CoA + 3-Methyl-2-oxobutanoic acid + H2O (R01213, EC 2.3.3.13). Catalysed by 2-isopropylmalate synthase: leuA (JW0073).
2. alpha-Isopropylmalate => (2R,3S)-3-Isopropylmalate. alpha-Isopropylmalate <=> 2-Isopropylmaleate + H2O (R03968, EC 4.2.1.33). Catalysed by 3-isopropylmalate/(R)-2-methylmalate dehydratase large subunit: leuC (JW0071); 3-isopropylmalate/(R)-2-methylmalate dehydratase small subunit: leuD (JW0070). Then: (2R,3S)-3-Isopropylmalate <=> 2-Isopropylmaleate + H2O (R04001, EC 4.2.1.33). Catalysed by 3-isopropylmalate/(R)-2-methylmalate dehydratase large subunit: leuC; 3-isopropylmalate/(R)-2-methylmalate dehydratase small subunit: leuD.
3. (2R,3S)-3-Isopropylmalate <=> 4-Methyl-2-oxopentanoate. (2R,3S)-3-Isopropylmalate + NAD+ <=> (2S)-2-Isopropyl-3-oxosuccinate + NADH + H+ (R04426, EC 1.1.1.85). Catalysed by 3-isopropylmalate dehydrogenase: leuB (JW5807). Then: 4-Methyl-2-oxopentanoate + CO2 <=> (2S)-2-Isopropyl-3-oxosuccinate (R01652). Non-enzymatic.

[Fatty acid biosynthesis, initiation (module M00082, complete in this genome)]
1. Acetyl-CoA <=> Malonyl-CoA. ATP + Acetyl-CoA + HCO3- <=> ADP + Orthophosphate + Malonyl-CoA (R00742, EC 6.4.1.2). Catalysed by acetyl-CoA carboxylase, biotin carboxylase subunit: accC (JW3224); acetyl-CoA carboxylase carboxyl transferase subunit alpha: accA (JW0180); acetyl-CoA carboxylase carboxyl transferase subunit beta: accD (JW2313); acetyl-CoA carboxylase biotin carboxyl carrier protein: accB (JW3223).
2. Malonyl-CoA <=> Malonyl-[acyl-carrier protein]. Malonyl-CoA + Acyl-carrier protein <=> CoA + Malonyl-[acyl-carrier protein] (R01626, EC 2.3.1.39). Catalysed by [acyl-carrier-protein] S-malonyltransferase: fabD (JW1078).
3. From the substrate of step 1: Acetyl-CoA <=> Acetyl-[acyl-carrier protein]. Reaction R01624. No gene is listed for this step.
4. Acetyl-[acyl-carrier protein] + Malonyl-[acyl-carrier protein] <=> Acetoacetyl-[acp]. Reaction R04355 (fabB, fabF), as in step 1 of module M00083.
  Alternative to steps 3-4: Acetyl-CoA + Malonyl-[acyl-carrier protein] <=> Acetoacetyl-[acp]. Acetyl-CoA + Malonyl-[acyl-carrier protein] <=> Acetoacetyl-[acp] + CoA + CO2 (R10707, EC 2.3.1.180). Catalysed by 3-oxoacyl-[acyl-carrier-protein] synthase III: fabH (JW1077).

[Pyruvate oxidation, pyruvate => acetyl-CoA (module M00307, complete in this genome)]
1. Pyruvate + Thiamin diphosphate => 2-(alpha-Hydroxyethyl)thiamine diphosphate. Pyruvate + Thiamin diphosphate <=> 2-(alpha-Hydroxyethyl)thiamine diphosphate + CO2 (R00014, EC 1.2.4.1, 2.2.1.6). Catalysed by pyruvate dehydrogenase E1 component: aceE (JW0110); acetolactate synthase I/II/III large subunit: ilvI, ilvB; acetolactate synthase I/III small subunit: ilvH, ilvN; acetolactate synthase II small subunit: ilvM.
2. 2-(alpha-Hydroxyethyl)thiamine diphosphate + Enzyme N6-(lipoyl)lysine <=> [Dihydrolipoyllysine-residue acetyltransferase] S-acetyldihydrolipoyllysine + Thiamin diphosphate (R03270, EC 1.2.4.1). Catalysed by pyruvate dehydrogenase E1 component: aceE.
3. [Dihydrolipoyllysine-residue acetyltransferase] S-acetyldihydrolipoyllysine => Acetyl-CoA + Enzyme N6-(dihydrolipoyl)lysine. Acetyl-CoA + Enzyme N6-(dihydrolipoyl)lysine <=> CoA + [Dihydrolipoyllysine-residue acetyltransferase] S-acetyldihydrolipoyllysine (R02569, EC 2.3.1.12). Catalysed by pyruvate dehydrogenase E2 component (dihydrolipoyllysine-residue acetyltransferase): aceF (JW0111).
  Alternative to steps 1-3: Pyruvate <=> Acetyl-CoA. Pyruvate + CoA + NAD+ <=> Acetyl-CoA + CO2 + NADH + H+ (R00209, EC 1.2.1.104). Catalysed by pyruvate dehydrogenase E1 component: aceE; dihydrolipoyl dehydrogenase: lpd; pyruvate dehydrogenase E2 component (dihydrolipoyllysine-residue acetyltransferase): aceF. Alternatively: 2 Reduced ferredoxin + Acetyl-CoA + CO2 + 2 H+ <=> 2 Oxidized ferredoxin + Pyruvate + CoA (R01196, EC 1.2.7.1). Catalysed by pyruvate-ferredoxin/flavodoxin oxidoreductase: ydbK (JW1372). Alternatively: Pyruvate + CoA + Oxidized flavodoxin <=> Acetyl-CoA + CO2 + Reduced flavodoxin (R10866, EC 1.2.8.1). Catalysed by pyruvate-ferredoxin/flavodoxin oxidoreductase: ydbK.
4. Enzyme N6-(dihydrolipoyl)lysine <=> Enzyme N6-(lipoyl)lysine. Reaction R07618 (lpd), as in step 6 of module M00009.

[dTDP-L-Rha biosynthesis, Glc-1P => dTDP-L-Rha (module M00793, complete in this genome)]
1. D-Glucose 1-phosphate <=> dTDP-glucose. dTTP + D-Glucose 1-phosphate <=> Diphosphate + dTDP-glucose (R02328, EC 2.7.7.24). Catalysed by glucose-1-phosphate thymidylyltransferase: rfbA (JW2024), rffH (JW3763).
2. dTDP-glucose <=> dTDP-4-oxo-6-deoxy-D-glucose. dTDP-glucose <=> dTDP-4-oxo-6-deoxy-D-glucose + H2O (R06513, EC 4.2.1.46). Catalysed by dTDP-glucose 4,6-dehydratase: rfbB (JW2026), rffG (JW5598).
3. dTDP-4-oxo-6-deoxy-D-glucose <=> dTDP-4-dehydro-beta-L-rhamnose (R06514, EC 5.1.3.13). Catalysed by dTDP-4-dehydrorhamnose 3,5-epimerase: rfbC (JW2023).
4. dTDP-4-dehydro-beta-L-rhamnose <=> dTDP-L-rhamnose. dTDP-L-rhamnose + NADP+ <=> dTDP-4-dehydro-beta-L-rhamnose + NADPH + H+ (R02777, EC 1.1.1.133). Catalysed by dTDP-4-dehydrorhamnose reductase: rfbD (JW2025).

[Glycogen biosynthesis, glucose-1P => glycogen/starch (module M00854, complete in this genome)]
1. D-Glucose 1-phosphate <=> UDP-glucose. UTP + D-Glucose 1-phosphate <=> Diphosphate + UDP-glucose (R00289, EC 2.7.7.9). Catalysed by UTP--glucose-1-phosphate uridylyltransferase: galU (JW1224), galF (JW2027).
2. UDP-glucose <=> Amylose. Reaction R00292. No gene is listed for this step.
3. From the substrate of step 1: D-Glucose 1-phosphate <=> ADP-glucose. ATP + D-Glucose 1-phosphate <=> Diphosphate + ADP-glucose (R00948, EC 2.7.7.27). Catalysed by glucose-1-phosphate adenylyltransferase: glgC (JW3393).
4. ADP-glucose <=> Amylose. ADP-glucose + Amylose <=> ADP + Amylose (R02421, EC 2.4.1.21). Catalysed by starch synthase: glgA (JW3392).
5. Amylose <=> Starch (R02110, EC 2.4.1.18). Catalysed by 1,4-alpha-glucan branching enzyme: glgB (JW3395).

[Lipoic acid biosynthesis, plants and bacteria, octanoyl-ACP => dihydrolipoyl-E2/H (module M00881, complete in this genome)]
1. Octanoyl-[acp] <=> [Lipoyl-carrier protein E2]-N6-octanoyl-L-lysine. Octanoyl-[acp] + Lipoyl-carrier protein E2 <=> [Lipoyl-carrier protein E2]-N6-octanoyl-L-lysine + Acyl-carrier protein (R12427, EC 2.3.1.181). Catalysed by lipoyl(octanoyl) transferase: lipB (JW5089).
2. [Lipoyl-carrier protein E2]-N6-octanoyl-L-lysine <=> Enzyme N6-(dihydrolipoyl)lysine. [Lipoyl-carrier protein E2]-N6-octanoyl-L-lysine + [Fe-S] cluster scaffold protein carrying a [4Fe-4S]2+ cluster + 2 S-Adenosyl-L-methionine + 2 Reduced [2Fe-2S] ferredoxin + 8 H+ <=> Enzyme N6-(dihydrolipoyl)lysine + [Fe-S] cluster scaffold protein + 2 Hydrogen sulfide + 4 Fe2+ + 2 L-Methionine + 2 5'-Deoxyadenosine + 2 Oxidized [2Fe-2S] ferredoxin (R12423, EC 2.8.1.8). Catalysed by lipoyl synthase: lipA (JW0623).
3. From the substrate of step 1: Octanoyl-[acp] <=> [Glycine cleavage system H]-N6-octanoyl-L-lysine. Octanoyl-[acp] + Glycine cleavage system H <=> [Glycine cleavage system H]-N6-octanoyl-L-lysine + Acyl-carrier protein (R12428, EC 2.3.1.181). Catalysed by lipoyl(octanoyl) transferase: lipB.
4. [Glycine cleavage system H]-N6-octanoyl-L-lysine <=> Dihydrolipoylprotein. [Glycine cleavage system H]-N6-octanoyl-L-lysine + [Fe-S] cluster scaffold protein carrying a [4Fe-4S]2+ cluster + 2 S-Adenosyl-L-methionine + 2 Reduced [2Fe-2S] ferredoxin + 8 H+ <=> Dihydrolipoylprotein + [Fe-S] cluster scaffold protein + 2 Hydrogen sulfide + 4 Fe2+ + 2 L-Methionine + 2 5'-Deoxyadenosine + 2 Oxidized [2Fe-2S] ferredoxin (R12424, EC 2.8.1.8). Catalysed by lipoyl synthase: lipA.

[Guanine ribonucleotide degradation, GMP => Urate (module M00959, complete in this genome)]
1. GMP <=> Guanosine. GMP + H2O <=> Guanosine + Orthophosphate (R01227, EC 3.1.3.5, 3.1.3.-). Catalysed by 5'-nucleotidase: nagD; 5'/3'-nucleotidase: surE; 5'-nucleotidase / UDP-sugar diphosphatase: ushA; GMP/IMP 5'-nucleotidase: yrfG.
2. Guanosine <=> Guanine. Guanosine + Orthophosphate <=> Guanine + alpha-D-Ribose 1-phosphate (R02147, EC 2.4.2.1). Catalysed by purine-nucleoside phosphorylase: xapA; purine-nucleoside phosphorylase: deoD; purine-nucleoside/S-methyl-5'-thioadenosine phosphorylase / adenosine deaminase: yfiH; purine/pyrimidine-nucleoside phosphorylase: yaiE.
3. Guanine <=> Xanthine. Guanine + H2O <=> Xanthine + Ammonia (R01676, EC 3.5.4.3). Catalysed by guanine deaminase: guaD (JW5466).
4. Xanthine <=> Urate. Reaction R02103 (xdhA, yagR, yagS, xdhB, xdhC, yagT), as in step 7 of module M00958.

[Thiamine salvage pathway, HMP/HET => TMP (module M00899, complete in this genome)]
1. 5-(2-Hydroxyethyl)-4-methylthiazole <=> 4-Methyl-5-(2-phosphooxyethyl)thiazole. ATP + 5-(2-Hydroxyethyl)-4-methylthiazole <=> ADP + 4-Methyl-5-(2-phosphooxyethyl)thiazole (R04448, EC 2.7.1.50). Catalysed by hydroxyethylthiazole kinase: thiM (JW2091).
2. New starting compound: 4-Amino-5-hydroxymethyl-2-methylpyrimidine <=> 4-Amino-2-methyl-5-(phosphooxymethyl)pyrimidine. ATP + 4-Amino-5-hydroxymethyl-2-methylpyrimidine <=> ADP + 4-Amino-2-methyl-5-(phosphooxymethyl)pyrimidine (R03471, EC 2.7.1.49). Catalysed by hydroxymethylpyrimidine/phosphomethylpyrimidine kinase: thiD.
3. 4-Amino-2-methyl-5-(phosphooxymethyl)pyrimidine <=> 4-Amino-5-hydroxymethyl-2-methylpyrimidine diphosphate. Reaction R04509 (thiD), as in step 7 of module M00127.
4. 4-Amino-5-hydroxymethyl-2-methylpyrimidine diphosphate + 4-Methyl-5-(2-phosphooxyethyl)thiazole <=> Thiamin monophosphate. 4-Amino-5-hydroxymethyl-2-methylpyrimidine diphosphate + 4-Methyl-5-(2-phosphooxyethyl)thiazole <=> Diphosphate + Thiamin monophosphate (R03223, EC 2.5.1.3). Catalysed by thiamine-phosphate pyrophosphorylase: thiE.

[dTDP-D-Fuc4NAc biosynthesis, Glc-1P => dTDP-D-Fuc4NAc (module M01025, complete in this genome)]
1. D-Glucose 1-phosphate <=> dTDP-glucose. Reaction R02328 (rfbA, rffH), as in step 1 of module M00793.
2. dTDP-glucose <=> dTDP-4-oxo-6-deoxy-D-glucose. Reaction R06513 (rfbB, rffG), as in step 2 of module M00793.
3. dTDP-4-oxo-6-deoxy-D-glucose <=> dTDP-4-amino-4,6-dideoxy-D-galactose. dTDP-4-amino-4,6-dideoxy-D-galactose + 2-Oxoglutarate <=> dTDP-4-oxo-6-deoxy-D-glucose + L-Glutamate (R04438, EC 2.6.1.59). Catalysed by dTDP-4-amino-4,6-dideoxygalactose transaminase: rffA (JW3765).
4. dTDP-4-amino-4,6-dideoxy-D-galactose <=> dTDP-4-acetamido-4,6-dideoxy-alpha-D-galactose. Acetyl-CoA + dTDP-4-amino-4,6-dideoxy-D-galactose <=> CoA + dTDP-4-acetamido-4,6-dideoxy-alpha-D-galactose (R10142, EC 2.3.1.210). Catalysed by dTDP-4-amino-4,6-dideoxy-D-galactose acyltransferase: rffC (JW5597).

[Serine biosynthesis, glycerate-3P => serine (module M00020, complete in this genome)]
1. 3-Phospho-D-glycerate <=> 3-Phosphonooxypyruvate. 3-Phospho-D-glycerate + NAD+ <=> 3-Phosphonooxypyruvate + NADH + H+ (R01513, EC 1.1.1.95). Catalysed by D-3-phosphoglycerate dehydrogenase / 2-oxoglutarate reductase: serA (JW2880).
2. 3-Phosphonooxypyruvate <=> O-Phospho-L-serine. O-Phospho-L-serine + 2-Oxoglutarate <=> 3-Phosphonooxypyruvate + L-Glutamate (R04173, EC 2.6.1.52). Catalysed by phosphoserine aminotransferase: serC.
3. O-Phospho-L-serine <=> L-Serine. O-Phospho-L-serine + H2O <=> L-Serine + Orthophosphate (R00582, EC 3.1.3.3). Catalysed by phosphoserine phosphatase: serB (JW4351).

[Phenylalanine biosynthesis, chorismate => phenylpyruvate => phenylalanine (module M00024, complete in this genome)]
1. Chorismate <=> Prephenate (R01715, EC 5.4.99.5). Catalysed by chorismate mutase / prephenate dehydratase: pheA (JW2580); chorismate mutase / prephenate dehydrogenase: tyrA (JW2581).
2. Prephenate <=> Phenylpyruvate. Prephenate <=> Phenylpyruvate + H2O + CO2 (R01373, EC 4.2.1.51). Catalysed by chorismate mutase / prephenate dehydratase: pheA.
3. Phenylpyruvate <=> L-Phenylalanine. L-Phenylalanine + 2-Oxoglutarate <=> Phenylpyruvate + L-Glutamate (R00694, EC 2.6.1.1, 2.6.1.57, 2.6.1.9). Catalysed by aspartate aminotransferase: aspC (JW0911); histidinol-phosphate aminotransferase: hisC; aromatic-amino-acid transaminase: tyrB (JW4014).

[Tyrosine biosynthesis, chorismate => HPP => tyrosine (module M00025, complete in this genome)]
1. Chorismate <=> Prephenate. Reaction R01715 (pheA, tyrA), as in step 1 of module M00024.
2. Prephenate <=> 3-(4-Hydroxyphenyl)pyruvate. Prephenate + NAD+ <=> 3-(4-Hydroxyphenyl)pyruvate + CO2 + NADH + H+ (R01728, EC 1.3.1.12). Catalysed by chorismate mutase / prephenate dehydrogenase: tyrA.
3. 3-(4-Hydroxyphenyl)pyruvate <=> L-Tyrosine. L-Tyrosine + 2-Oxoglutarate <=> 3-(4-Hydroxyphenyl)pyruvate + L-Glutamate (R00734, EC 2.6.1.1, 2.6.1.57, 2.6.1.9). Catalysed by aspartate aminotransferase: aspC; histidinol-phosphate aminotransferase: hisC; aromatic-amino-acid transaminase: tyrB.

[Proline biosynthesis, glutamate => proline (module M00015, complete in this genome)]
1. L-Glutamate <=> L-Glutamyl 5-phosphate. ATP + L-Glutamate <=> ADP + L-Glutamyl 5-phosphate (R00239, EC 2.7.2.11). Catalysed by glutamate 5-kinase: proB (JW0232).
2. L-Glutamyl 5-phosphate <=> L-Glutamate 5-semialdehyde. L-Glutamate 5-semialdehyde + Orthophosphate + NADP+ <=> L-Glutamyl 5-phosphate + NADPH + H+ (R03313, EC 1.2.1.41). Catalysed by glutamate-5-semialdehyde dehydrogenase: proA (JW0233).
3. L-Glutamate 5-semialdehyde <=> (S)-1-Pyrroline-5-carboxylate. L-Glutamate 5-semialdehyde <=> (S)-1-Pyrroline-5-carboxylate + H2O (R03314). Non-enzymatic.
4. (S)-1-Pyrroline-5-carboxylate <=> L-Proline. L-Proline + NADP+ <=> (S)-1-Pyrroline-5-carboxylate + NADPH + H+ (R01251, EC 1.5.1.2). Catalysed by pyrroline-5-carboxylate reductase: proC (JW0377).

[Betaine biosynthesis, choline => betaine (module M00555, complete in this genome)]
1. Choline <=> Betaine aldehyde. Choline + Acceptor <=> Betaine aldehyde + Reduced acceptor (R01025, EC 1.1.99.1). Catalysed by choline dehydrogenase: betA (JW0303).
2. Betaine aldehyde <=> Betaine. Betaine aldehyde + NAD+ + H2O <=> Betaine + NADH + 2 H+ (R02565, EC 1.2.1.8). Catalysed by betaine-aldehyde dehydrogenase: betB (JW0304). Alternatively: Betaine aldehyde + NADP+ + H2O <=> Betaine + NADPH + 2 H+ (R02566, EC 1.2.1.8). Catalysed by betaine-aldehyde dehydrogenase: betB.

[Phosphatidylethanolamine (PE) biosynthesis, PA => PS => PE (module M00093, complete in this genome)]
1. Phosphatidate <=> CDP-diacylglycerol. CTP + Phosphatidate <=> Diphosphate + CDP-diacylglycerol (R01799, EC 2.7.7.41). Catalysed by phosphatidate cytidylyltransferase: ynbB (JW1406), cdsA (JW5810).
2. CDP-diacylglycerol <=> Phosphatidylserine. CDP-diacylglycerol + L-Serine <=> CMP + Phosphatidylserine (R01800, EC 2.7.8.8). Catalysed by CDP-diacylglycerol---serine O-phosphatidyltransferase: pssA (JW2569).
3. Phosphatidylserine <=> Phosphatidylethanolamine. Phosphatidylserine <=> Phosphatidylethanolamine + CO2 (R02055, EC 4.1.1.65). Catalysed by phosphatidylserine decarboxylase: psd (JW4121).

[Arginine biosynthesis, ornithine => arginine (module M00844, complete in this genome)]
1. Carbamoyl phosphate + L-Ornithine <=> L-Citrulline. Carbamoyl phosphate + L-Ornithine <=> Orthophosphate + L-Citrulline (R01398, EC 2.1.3.3). Catalysed by ornithine carbamoyltransferase: argF (JW0266), argI (JW4211).
2. L-Citrulline + L-Aspartate <=> N-(L-Arginino)succinate. ATP + L-Citrulline + L-Aspartate <=> AMP + Diphosphate + N-(L-Arginino)succinate (R01954, EC 6.3.4.5). Catalysed by argininosuccinate synthase: argG (JW3140).
3. N-(L-Arginino)succinate <=> L-Arginine + Fumarate. N-(L-Arginino)succinate <=> Fumarate + L-Arginine (R01086, EC 4.3.2.1). Catalysed by argininosuccinate lyase: argH (JW3932).

[Sulfoquinovose degradation, sulfoglycolytic Embden-Meyerhof pathway, beta-sulfoquinovose => (S)-DHPS (module M01049, complete in this genome)]
1. 6-Sulfo-beta-D-quinovose <=> 6-Deoxy-6-sulfo-D-fructose (R10765, EC 5.3.1.31). Catalysed by sulfoquinovose isomerase: yihS (JW5569).
2. 6-Deoxy-6-sulfo-D-fructose <=> 6-Deoxy-6-sulfo-D-fructose 1-phosphate. ATP + 6-Deoxy-6-sulfo-D-fructose <=> ADP + 6-Deoxy-6-sulfo-D-fructose 1-phosphate (R10970, EC 2.7.1.184). Catalysed by sulfofructose kinase: yihV (JW5568).
3. 6-Deoxy-6-sulfo-D-fructose 1-phosphate <=> (2S)-3-Sulfolactaldehyde. 6-Deoxy-6-sulfo-D-fructose 1-phosphate <=> Glycerone phosphate + (2S)-3-Sulfolactaldehyde (R10760, EC 4.1.2.57). Catalysed by sulfofructosephosphate aldolase: yihT (JW3852).
4. (2S)-3-Sulfolactaldehyde <=> (2S)-2,3-Dihydroxypropane-1-sulfonate. (2S)-2,3-Dihydroxypropane-1-sulfonate + NAD+ <=> (2S)-3-Sulfolactaldehyde + NADH + H+ (R10719, EC 1.1.1.373). Catalysed by 4-hydroxybutyrate dehydrogenase / sulfolactaldehyde 3-reductase: yihU (JW3853).

[GDP-Man biosynthesis, Fru-6P => GDP-Man (module M01000, complete in this genome)]
1. D-Fructose 6-phosphate <=> D-Mannose 6-phosphate. D-Mannose 6-phosphate <=> D-Fructose 6-phosphate (R00772, EC 5.3.1.8). Catalysed by mannose-6-phosphate isomerase: manA (JW1605).
2. D-Mannose 6-phosphate <=> D-Mannose 1-phosphate (R01818, EC 5.4.2.8). Catalysed by phosphomannomutase: cpsG (JW2033).
3. D-Mannose 1-phosphate <=> GDP-mannose. GTP + D-Mannose 1-phosphate <=> Diphosphate + GDP-mannose (R00885, EC 2.7.7.13). Catalysed by mannose-1-phosphate guanylyltransferase: cpsB (JW2034).

[Cysteine biosynthesis, serine => cysteine (module M00021, complete in this genome)]
1. L-Serine <=> O-Acetyl-L-serine. L-Serine + Acetyl-CoA <=> O-Acetyl-L-serine + CoA (R00586, EC 2.3.1.30). Catalysed by serine O-acetyltransferase: cysE (JW3582).
2. O-Acetyl-L-serine + Hydrogen sulfide <=> L-Cysteine. O-Acetyl-L-serine + Hydrogen sulfide <=> L-Cysteine + Acetate (R00897, EC 2.5.1.47). Catalysed by cysteine synthase: cysK (JW2407).

[C10-C20 isoprenoid biosynthesis, bacteria (module M00364, complete in this genome)]
1. Dimethylallyl diphosphate + Isopentenyl diphosphate <=> Geranyl diphosphate. Dimethylallyl diphosphate + Isopentenyl diphosphate <=> Diphosphate + Geranyl diphosphate (R01658, EC 2.5.1.1). Catalysed by farnesyl diphosphate synthase: ispA (JW0411).
2. Geranyl diphosphate + Isopentenyl diphosphate <=> trans,trans-Farnesyl diphosphate. Geranyl diphosphate + Isopentenyl diphosphate <=> Diphosphate + trans,trans-Farnesyl diphosphate (R02003, EC 2.5.1.10). Catalysed by farnesyl diphosphate synthase: ispA.
3. trans,trans-Farnesyl diphosphate + Isopentenyl diphosphate <=> Geranylgeranyl diphosphate. Reaction R02061. No gene is listed for this step.

[Glutathione biosynthesis, glutamate => glutathione (module M00118, complete in this genome)]
1. L-Glutamate <=> gamma-L-Glutamyl-L-cysteine. ATP + L-Glutamate + L-Cysteine <=> ADP + Orthophosphate + gamma-L-Glutamyl-L-cysteine (R00894, EC 6.3.2.2). Catalysed by glutamate---cysteine ligase: gshA (JW2663); glutamate---cysteine ligase / carboxylate-amine ligase: ybdK (JW0570).
2. gamma-L-Glutamyl-L-cysteine <=> Glutathione. ATP + gamma-L-Glutamyl-L-cysteine + Glycine <=> ADP + Orthophosphate + Glutathione (R00497, EC 6.3.2.3). Catalysed by glutathione synthase: gshB (JW2914).

[Phosphate acetyltransferase-acetate kinase pathway, acetyl-CoA => acetate (module M00579, complete in this genome)]
1. Acetyl-CoA <=> Acetyl phosphate. Acetyl-CoA + Orthophosphate <=> CoA + Acetyl phosphate (R00230, EC 2.3.1.8). Catalysed by phosphotransacetylase: eutI (JW2442); phosphate acetyltransferase: pta (JW2294).
2. Acetyl phosphate <=> Acetate. ATP + Acetate <=> ADP + Acetyl phosphate (R00315, EC 2.7.2.1). Catalysed by acetate kinase: ackA (JW2293).

[Glycogen degradation, glycogen => glucose-6P (module M00855, complete in this genome)]
1. Starch <=> D-Glucose 1-phosphate. Starch + Orthophosphate <=> Amylose + D-Glucose 1-phosphate (R02111, EC 2.4.1.1). Catalysed by glycogen phosphorylase: glgP (JW3391), malP (JW5689); 4-alpha-glucanotransferase: malQ (JW3379); glycogen debranching enzyme: glgX (JW3394).
2. D-Glucose 1-phosphate <=> D-Glucose 6-phosphate (R08639, EC 5.4.2.2). Catalysed by phosphoglucomutase: pgm (JW0675).

[Proline degradation, proline => glutamate (module M00970, complete in this genome)]
1. L-Proline <=> (S)-1-Pyrroline-5-carboxylate. L-Proline + Quinone <=> (S)-1-Pyrroline-5-carboxylate + Hydroquinone (R01253, EC 1.5.5.2). Catalysed by RHH-type transcriptional regulator, proline utilization regulon repressor / proline dehydrogenase / delta 1-pyrroline-5-carboxylate dehydrogenase: putA (JW0999).
2. (S)-1-Pyrroline-5-carboxylate <=> L-Glutamate 5-semialdehyde. L-Glutamate 5-semialdehyde <=> (S)-1-Pyrroline-5-carboxylate + H2O (R03314). Non-enzymatic.
3. L-Glutamate 5-semialdehyde <=> L-Glutamate. L-Glutamate 5-semialdehyde + NADP+ + H2O <=> L-Glutamate + NADPH + H+ (R13148, EC 1.2.1.88). Catalysed by RHH-type transcriptional regulator, proline utilization regulon repressor / proline dehydrogenase / delta 1-pyrroline-5-carboxylate dehydrogenase: putA.

[GDP-L-Fuc biosynthesis, GDP-Man => GDP-L-Fuc (module M01016, complete in this genome)]
1. GDP-mannose <=> GDP-4-dehydro-6-deoxy-D-mannose. GDP-mannose <=> GDP-4-dehydro-6-deoxy-D-mannose + H2O (R00888, EC 4.2.1.47). Catalysed by GDPmannose 4,6-dehydratase: gmd (JW2038).
2. GDP-4-dehydro-6-deoxy-D-mannose <=> GDP-L-fucose. GDP-L-fucose + NADP+ <=> GDP-4-dehydro-6-deoxy-D-mannose + NADPH + H+ (R05692, EC 1.1.1.271). Catalysed by GDP-L-fucose synthase: fcl (JW2037).

[UDP-ManNAcA biosynthesis, UDP-GlcNAc => UDP-ManNAcA (module M01014, complete in this genome)]
1. UDP-N-acetyl-alpha-D-glucosamine <=> UDP-N-acetyl-D-mannosamine (R00420, EC 5.1.3.14). Catalysed by UDP-N-acetylglucosamine 2-epimerase (non-hydrolysing): rffE (JW5600).
2. UDP-N-acetyl-D-mannosamine <=> UDP-N-acetyl-D-mannosaminouronate. UDP-N-acetyl-D-mannosamine + 2 NAD+ + H2O <=> UDP-N-acetyl-D-mannosaminouronate + 2 NADH + 2 H+ (R03317, EC 1.1.1.336). Catalysed by UDP-N-acetyl-D-mannosaminuronic acid dehydrogenase: rffD (JW5599).

[Reductive pentose phosphate cycle (Calvin cycle) (module M00165, partly present)]
1. CO2 + D-Ribulose 1,5-bisphosphate <=> 3-Phospho-D-glycerate. Reaction R00024. No gene is listed for this step.
2. 3-Phospho-D-glycerate <=> 3-Phospho-D-glyceroyl phosphate. Reaction R01512 (pgk), as in step 7 of module M00001.
3. 3-Phospho-D-glyceroyl phosphate <=> D-Glyceraldehyde 3-phosphate. Reaction R01061 (gapA), as in step 6 of module M00001.
4. D-Glyceraldehyde 3-phosphate <=> Glycerone phosphate. Reaction R01015 (tpiA), as in step 5 of module M00001.
5. D-Glyceraldehyde 3-phosphate + Glycerone phosphate <=> D-Fructose 1,6-bisphosphate. Reaction R01068 (fbaA, fbaB), as in step 4 of module M00001.
6. D-Fructose 1,6-bisphosphate <=> D-Fructose 6-phosphate. Reaction R00762 (yggF, glpX, fbp), as in step 8 of module M00003.
7. D-Fructose 6-phosphate + D-Glyceraldehyde 3-phosphate <=> D-Erythrose 4-phosphate + D-Xylulose 5-phosphate. Reaction R01067 (tktB, tktA), as in step 8 of module M00004.
8. D-Erythrose 4-phosphate + Glycerone phosphate <=> Sedoheptulose 1,7-bisphosphate. Sedoheptulose 1,7-bisphosphate <=> Glycerone phosphate + D-Erythrose 4-phosphate (R01829, EC 4.1.2.13). Catalysed by fructose-bisphosphate aldolase, class II: fbaA; fructose-bisphosphate aldolase, class I: fbaB.
9. From the product of step 7: D-Erythrose 4-phosphate + D-Fructose 6-phosphate <=> Sedoheptulose 7-phosphate + D-Glyceraldehyde 3-phosphate. Reaction R08575 (talB, talA), as in step 7 of module M00004.
10. From the product of step 8: Sedoheptulose 1,7-bisphosphate <=> Sedoheptulose 7-phosphate. Reaction R01845. No gene is listed for this step.
11. Sedoheptulose 7-phosphate + D-Glyceraldehyde 3-phosphate <=> D-Ribose 5-phosphate + D-Xylulose 5-phosphate. Reaction R01641 (tktB, tktA), as in step 6 of module M00004.
